SRR22360830_bin.22 (ParkinsonLab/Chicken_microbiome): adenine and adenosine salvage I
Organism: an organism or community that the file does not name
3 reactions and 1 gene.
The model file names no subsystems; reactions are grouped by the subsystem or pathway that their identifiers have in BiGG, VMH, KEGG or MetaCyc, so a group may be only a fragment of its pathway.

1. Deoxyguanosine:orthophosphate ribosyltransferase (rxn01446_c0), EC 2.4.2.2, 2.4.2.4
   Phosphate + Deoxyguanosine ⇌ deoxyribose-1-phosphate + Guanine  (cytosol)
   Genes: k141_56294_12759_13937

2. deoxyuridine:orthophosphate 2-deoxy-D-ribosyltransferase (rxn01799_c0), EC 2.4.2.2, 2.4.2.4
   Phosphate + Deoxyuridine ⇌ deoxyribose-1-phosphate + Uracil  (cytosol)
   Genes: k141_56294_12759_13937

3. Deoxyinosine:orthophosphate ribosyltransferase (rxn01985_c0), EC 2.4.2.2, 2.4.2.4
   Phosphate + Deoxyinosine ⇌ deoxyribose-1-phosphate + HYXN  (cytosol)
   Genes: k141_56294_12759_13937